Path2Models BMID000000142290: Zeatin biosynthesis
Organism: Deinococcus gobiensis (strain DSM 21396 / JCM 16679 / CGMCC 1.7299 / I-0)
1 reaction and 1 gene.
The model assigns no subsystems; reactions are grouped by the KEGG pathway of their KEGG reaction, so a group may be only a fragment of its pathway. Arrows are two-way because the pipeline did not curate directions.

reaction | equation | compartment | EC | gene rule | PMID
delta2-isopentenyl-diphosphate:tRNA isopentenyltransferase | Dimethylallyl diphosphate + polynucleotide <=> diphosphate(3-) + tRNA containing 6-isopentenyladenosine | intracellular | 2.5.1.75, 2.5.1.8 | DGo_CA1725 | -